# N-Acetylneuraminate, N-Acetylmannosamine, and N-Acetylglucosamine Degradation (SMP0471301)

Organism: Methylobacterium mesophilicum SR1.6/6
Category: Metabolite Pathway / Metabolic
Propagated by homology from SMP0002044

## Description
The degradation of N-acetylneuraminate begins with its incorporation into the cytosol through a hydrogen symporter. Once inside the cytosol it is degraded by a N-acetylneuraminate lyase resulting in a release of a pyruvic acid and N-acetymannosamine. The latter compound is phosphorylated by an ATP driven N-Acetylmannosamine kinase resulting in the release of an ADP, a hydrogen ion and a N-Acetyl-D-mannosamine 6-phosphate. This phosphorylated compound is then metabolized by a putative N-acetylmannosamine-6-phosphate 2-epimerase resulting in the release of a N-Acetyl-D-glucosamine 6-phosphate. This compound is then deacetylated through a N-acetylglucosamine-6-phosphate deacetylase resulting in the release of an Acetic acid and a glucosamine 6-phosphate This compound can then be deaminated through a glucosamine-6-phosphate deaminase resulting in the release of an ammonium and a beta-D-fructofuranose 6-phosphate which can then be incorporated into the glycolysis pathway.